Fatty acid synthesis in Escherichia coli O104 H4 str 04 8351
Subsystem of AGORA2 Escherichia coli O104 H4 str 04 8351, a genome-scale metabolic model of Escherichia coli O104 H4 str 04 8351, version 2.01. It holds 132 reactions and 11 genes.

1. 10-methyl-trans-undec-2-enoyl-ACPNAD+ oxidoreductase (A-specific) (EAR10M11x), EC 1.3.1.9
   10-methyl-trans-undec-2-enoyl-ACP + H+ + NADH => 10-methyl-undecanoyl-ACP + NAD+  (cytosol)
   Genes: EUDG_RS23170
   MetaNetX MNXR27722

2. 10-methyl-undecanoyl-ACPmalonyl-[acyl-carrier-protein] C-acyltransferase (decarboxylating) (3OAS10M11), EC 2.3.1.41
   10-methyl-undecanoyl-ACP + H+ + Malonyl-[acyl-carrier protein] => 12-methyl-3-oxo-tridecanoyl-ACP + acyl carrier protein + CO2  (cytosol)
   Genes: EUDG_RS24345 and EUDG_RS24365
   MetaNetX MNXR47572

3. 12-methyl-3-oxo-tridecanoyl-ACPNADP+ oxidoreductase (3OAR12M13), EC 1.1.1.100
   12-methyl-3-oxo-tridecanoyl-ACP + H+ + NADPH <=> 12-methyl-3-hydroxy-tridecanoyl-ACP + NADP+  (cytosol)
   Genes: EUDG_RS24355
   MetaNetX MNXR27700

4. Fatty-acyl-ACP synthase (n-C14:0ACP), reversed (FAS140ACPrev)
   acyl carrier protein + CO2 + H2O + Myristoyl-ACP (n-C14:0ACP) + 2 NADP+ => Dodecanoyl-ACP (n-C12:0ACP) + 3 H+ + Malonyl-[acyl-carrier protein] + 2 NADPH  (cytosol)
   MetaNetX MNXR55397

5. 3-oxoacyl-[acyl-carrier-protein] synthase (n-C14:0) (3OAS140), EC 2.3.1.41
   Dodecanoyl-ACP (n-C12:0ACP) + H+ + Malonyl-[acyl-carrier protein] => 3-Oxotetradecanoyl-[acyl-carrier protein] + acyl carrier protein + CO2  (cytosol)
   Genes: (EUDG_RS24345 and EUDG_RS24365) or EUDG_RS17445
   MetaNetX MNXR81382

6. 3-oxoacyl-[acyl-carrier-protein] reductase (n-C14:0) (3OAR140), EC 1.1.1.100
   3-Oxotetradecanoyl-[acyl-carrier protein] + H+ + NADPH <=> (R)-3-Hydroxytetradecanoyl-[acyl-carrier protein] + NADP+  (cytosol)
   Genes: EUDG_RS24355
   MetaNetX MNXR68185

7. 3-hydroxyacyl-[acyl-carrier-protein] dehydratase (n-C14:0) (3HAD140), EC 4.2.1.59
   (R)-3-Hydroxytetradecanoyl-[acyl-carrier protein] => H2O + trans-Tetradec-2-enoyl-[acyl-carrier protein]  (cytosol)
   MetaNetX MNXR68170

8. enoyl-[acyl-carrier-protein] reductase (NADH) (n-C14:0) (EAR140x), EC 1.3.1.9
   H+ + NADH + trans-Tetradec-2-enoyl-[acyl-carrier protein] => Myristoyl-ACP (n-C14:0ACP) + NAD+  (cytosol)
   Genes: EUDG_RS23170
   MetaNetX MNXR68773

9. 3-oxoacyl-[acyl-carrier-protein] synthase (n-C16:0) (3OAS160), EC 2.3.1.41
   H+ + Malonyl-[acyl-carrier protein] + Myristoyl-ACP (n-C14:0ACP) => 3-Oxohexadecanoyl-[acyl-carrier protein] + acyl carrier protein + CO2  (cytosol)
   Genes: (EUDG_RS24345 and EUDG_RS24365) or EUDG_RS17445
   MetaNetX MNXR81383

10. 3-oxoacyl-[acyl-carrier-protein] reductase (n-C16:0) (3OAR160), EC 1.1.1.100
   3-Oxohexadecanoyl-[acyl-carrier protein] + H+ + NADPH <=> R-3-hydroxypalmitoyl-[acyl-carrier protein] + NADP+  (cytosol)
   Genes: EUDG_RS24355
   MetaNetX MNXR68186

11. 3-hydroxyacyl-[acyl-carrier-protein] dehydratase (n-C16:0) (3HAD160), EC 4.2.1.59
   R-3-hydroxypalmitoyl-[acyl-carrier protein] => H2O + trans-Hexadec-2-enoyl-[acyl-carrier protein]  (cytosol)
   MetaNetX MNXR68172

12. enoyl-[acyl-carrier-protein] reductase (NADH) (n-C16:0) (EAR160x), EC 1.3.1.9
   H+ + NADH + trans-Hexadec-2-enoyl-[acyl-carrier protein] => NAD+ + Palmitoyl-ACP (n-C16:0ACP)  (cytosol)
   Genes: EUDG_RS23170
   MetaNetX MNXR74372

13. 3-oxoacyl-[acyl-carrier-protein] synthase (n-C18:0) (3OAS180), EC 2.3.1.41
   H+ + Malonyl-[acyl-carrier protein] + Palmitoyl-ACP (n-C16:0ACP) => 3-Oxooctadecanoyl-[acyl-carrier protein] + acyl carrier protein + CO2  (cytosol)
   Genes: EUDG_RS24365 and EUDG_RS24345
   MetaNetX MNXR79893

14. 3-oxoacyl-[acyl-carrier-protein] reductase (n-C18:0) (3OAR180), EC 1.1.1.100
   3-Oxooctadecanoyl-[acyl-carrier protein] + H+ + NADPH <=> (R)-3-Hydroxyoctadecanoyl-[acyl-carrier protein] + NADP+  (cytosol)
   Genes: EUDG_RS24355
   MetaNetX MNXR27735

15. 3-hydroxyacyl-[acyl-carrier-protein] dehydratase (n-C18:0) (3HAD180), EC 4.2.1.59
   (R)-3-Hydroxyoctadecanoyl-[acyl-carrier protein] => H2O + trans-octadec-2-enoyl-[acyl-carrier protein]  (cytosol)
   MetaNetX MNXR27736

16. enoyl-[acyl-carrier-protein] reductase (NADH) (n-C18:0) (EAR180x), EC 1.3.1.9
   H+ + NADH + trans-octadec-2-enoyl-[acyl-carrier protein] => NAD+ + Octadecanoyl-ACP (n-C18:0ACP)  (cytosol)
   Genes: EUDG_RS23170
   MetaNetX MNXR27738

17. 3-oxoacyl-[acyl-carrier-protein] synthase (n-C10:0) (3OAS100), EC 2.3.1.41
   H+ + Malonyl-[acyl-carrier protein] + Octanoyl-ACP (n-C8:0ACP) => 3-Oxodecanoyl-[acyl-carrier protein] + acyl carrier protein + CO2  (cytosol)
   Genes: (EUDG_RS24365 and EUDG_RS24345) or EUDG_RS17445
   MetaNetX MNXR81380

18. 3-oxoacyl-[acyl-carrier-protein] reductase (n-C10:0) (3OAR100), EC 1.1.1.100
   3-Oxodecanoyl-[acyl-carrier protein] + H+ + NADPH <=> (R)-3-Hydroxydecanoyl-[acyl-carrier protein] + NADP+  (cytosol)
   Genes: EUDG_RS24355
   MetaNetX MNXR68183

19. 3-hydroxyacyl-[acyl-carrier-protein] dehydratase (n-C10:0) (3HAD100), EC 4.2.1.59
   (R)-3-Hydroxydecanoyl-[acyl-carrier protein] => H2O + trans-Dec-2-enoyl-[acyl-carrier protein]  (cytosol)
   MetaNetX MNXR68167

20. enoyl-[acyl-carrier-protein] reductase (NADH) (n-C10:0) (EAR100x), EC 1.3.1.9
   H+ + NADH + trans-Dec-2-enoyl-[acyl-carrier protein] => Decanoyl-ACP (n-C10:0ACP) + NAD+  (cytosol)
   Genes: EUDG_RS23170
   MetaNetX MNXR68768

21. 3-oxoacyl-[acyl-carrier-protein] synthase (n-C12:0) (3OAS120), EC 2.3.1.41
   Decanoyl-ACP (n-C10:0ACP) + H+ + Malonyl-[acyl-carrier protein] => 3-Oxododecanoyl-[acyl-carrier protein] + acyl carrier protein + CO2  (cytosol)
   Genes: (EUDG_RS24365 and EUDG_RS24345) or EUDG_RS17445
   MetaNetX MNXR81381

22. 3-oxoacyl-[acyl-carrier-protein] reductase (n-C12:0) (3OAR120), EC 1.1.1.100
   3-Oxododecanoyl-[acyl-carrier protein] + H+ + NADPH <=> (R)-3-Hydroxydodecanoyl-[acyl-carrier protein] + NADP+  (cytosol)
   Genes: EUDG_RS24355
   MetaNetX MNXR68184

23. 3-hydroxyacyl-[acyl-carrier-protein] dehydratase (n-C12:0) (3HAD120), EC 4.2.1.59
   (R)-3-Hydroxydodecanoyl-[acyl-carrier protein] => H2O + trans-Dodec-2-enoyl-[acyl-carrier protein]  (cytosol)
   MetaNetX MNXR68168

24. enoyl-[acyl-carrier-protein] reductase (NADH) (n-C12:0) (EAR120x), EC 1.3.1.9
   H+ + NADH + trans-Dodec-2-enoyl-[acyl-carrier protein] => Dodecanoyl-ACP (n-C12:0ACP) + NAD+  (cytosol)
   Genes: EUDG_RS23170
   MetaNetX MNXR68770

25. 10-methyl-dodecanoyl-ACPmalonyl-[acyl-carrier-protein] C-acyltransferase (decarboxylating) (3OAS10M12), EC 2.3.1.41
   10-methyl-dodecanoyl-ACP + H+ + Malonyl-[acyl-carrier protein] => 12-methyl-3-oxo-tetra-decanoyl-ACP + acyl carrier protein + CO2  (cytosol)
   Genes: EUDG_RS24345 and EUDG_RS24365
   MetaNetX MNXR47558

26. 12-methyl-3-oxo-tetra-decanoyl-ACPNADP+ oxidoreductase (3OAR12M14), EC 1.1.1.100
   12-methyl-3-oxo-tetra-decanoyl-ACP + H+ + NADPH <=> 12-methyl-3-hydroxy-tetra-decanoyl-ACP + NADP+  (cytosol)
   Genes: EUDG_RS24355
   MetaNetX MNXR27650

27. 12-methyl-3-hydroxy-tetra-decanoyl-ACP hydro-lyase (3HAD12M14), EC 4.2.1.59
   12-methyl-3-hydroxy-tetra-decanoyl-ACP => 12-methyl-trans-tetra-dec-2-enoyl-ACP + H2O  (cytosol)
   MetaNetX MNXR27651

28. 12-methyl-trans-tetra-dec-2-enoyl-ACPNAD+ oxidoreductase (A-specific) (EAR12M14x), EC 1.3.1.9
   12-methyl-trans-tetra-dec-2-enoyl-ACP + H+ + NADH => 12-methyl-tetra-decanoyl-ACP + NAD+  (cytosol)
   Genes: EUDG_RS23170
   MetaNetX MNXR27711

29. 12-methyl-tetra-decanoyl-ACPmalonyl-[acyl-carrier-protein] C-acyltransferase (decarboxylating) (3OAS12M14), EC 2.3.1.41
   12-methyl-tetra-decanoyl-ACP + H+ + Malonyl-[acyl-carrier protein] => 14-methyl-3-oxo-hexa-decanoyl-ACP + acyl carrier protein + CO2  (cytosol)
   Genes: EUDG_RS24345 and EUDG_RS24365
   MetaNetX MNXR47559

30. 14-methyl-3-oxo-hexa-decanoyl-ACPNADP+ oxidoreductase (3OAR14M16), EC 1.1.1.100
   14-methyl-3-oxo-hexa-decanoyl-ACP + H+ + NADPH <=> 14-methyl-3-hydroxy-hexa-decanoyl-ACP + NADP+  (cytosol)
   Genes: EUDG_RS24355
   MetaNetX MNXR27654

31. 14-methyl-3-hydroxy-hexa-decanoyl-ACP hydro-lyase (3HAD14M16), EC 4.2.1.59
   14-methyl-3-hydroxy-hexa-decanoyl-ACP => 14-methyl-trans-hexa-dec-2-enoyl-ACP + H2O  (cytosol)
   MetaNetX MNXR27655

32. 14-methyl-trans-hexa-dec-2-enoyl-ACPNAD+ oxidoreductase (A-specific) (EAR14M16x), EC 1.3.1.9
   14-methyl-trans-hexa-dec-2-enoyl-ACP + H+ + NADH => 14-methyl-hexa-decanoyl-ACP + NAD+  (cytosol)
   Genes: EUDG_RS23170
   MetaNetX MNXR27712

33. 11-methyl-dodecanoyl-ACPmalonyl-[acyl-carrier-protein] C-acyltransferase (decarboxylating) (3OAS11M12), EC 2.3.1.41
   11-methyl-dodecanoyl-ACP + H+ + Malonyl-[acyl-carrier protein] => 13-methyl-3-oxo-tetra-decanoyl-ACP + acyl carrier protein + CO2  (cytosol)
   Genes: EUDG_RS24365 and EUDG_RS24345
   MetaNetX MNXR47565

34. 13-methyl-3-oxo-tetra-decanoyl-ACPNADP+ oxidoreductase (3OAR13M14), EC 1.1.1.100
   13-methyl-3-oxo-tetra-decanoyl-ACP + H+ + NADPH <=> 13-methyl-3-hydroxy-tetra-decanoyl-ACP + NADP+  (cytosol)
   Genes: EUDG_RS24355
   MetaNetX MNXR27675

35. 13-methyl-3-hydroxy-tetra-decanoyl-ACP hydro-lyase (3HAD13M14), EC 4.2.1.59
   13-methyl-3-hydroxy-tetra-decanoyl-ACP => 13-methyl-trans-tetra-dec-2-enoyl-ACP + H2O  (cytosol)
   MetaNetX MNXR27676

36. 13-methyl-trans-tetra-dec-2-enoyl-ACPNAD+ oxidoreductase (A-specific) (EAR13M14x), EC 1.3.1.9
   13-methyl-trans-tetra-dec-2-enoyl-ACP + H+ + NADH => 13-methyl-tetra-decanoyl-ACP + NAD+  (cytosol)
   Genes: EUDG_RS23170
   MetaNetX MNXR27717

37. 13-methyl-tetra-decanoyl-ACPmalonyl-[acyl-carrier-protein] C-acyltransferase (decarboxylating) (3OAS13M14), EC 2.3.1.41
   13-methyl-tetra-decanoyl-ACP + H+ + Malonyl-[acyl-carrier protein] => 15-methyl-3-oxo-hexa-decanoyl-ACP + acyl carrier protein + CO2  (cytosol)
   Genes: EUDG_RS24345 and EUDG_RS24365
   MetaNetX MNXR47566

38. 15-methyl-3-oxo-hexa-decanoyl-ACPNADP+ oxidoreductase (3OAR15M16), EC 1.1.1.100
   15-methyl-3-oxo-hexa-decanoyl-ACP + H+ + NADPH <=> 15-methyl-3-hydroxy-hexa-decanoyl-ACP + NADP+  (cytosol)
   Genes: EUDG_RS24355
   MetaNetX MNXR27679

39. 15-methyl-3-hydroxy-hexa-decanoyl-ACP hydro-lyase (3HAD15M16), EC 4.2.1.59
   15-methyl-3-hydroxy-hexa-decanoyl-ACP => 15-methyl-trans-hexa-dec-2-enoyl-ACP + H2O  (cytosol)
   MetaNetX MNXR27680

40. 15-methyl-trans-hexa-dec-2-enoyl-ACPNAD+ oxidoreductase (A-specific) (EAR15M16x), EC 1.3.1.9
   15-methyl-trans-hexa-dec-2-enoyl-ACP + H+ + NADH => 15-methyl-hexa-decanoyl-ACP + NAD+  (cytosol)
   Genes: EUDG_RS23170
   MetaNetX MNXR27718

41. 12-methyl-tridecanoyl-ACPmalonyl-[acyl-carrier-protein] C-acyltransferase (decarboxylating) (3OAS12M13), EC 2.3.1.41
   12-methyl-tridecanoyl-ACP + H+ + Malonyl-[acyl-carrier protein] => 14-methyl-3-oxo-pentadecanoyl-ACP + acyl carrier protein + CO2  (cytosol)
   Genes: EUDG_RS24345 and EUDG_RS24365
   MetaNetX MNXR47573

42. 14-methyl-3-oxo-pentadecanoyl-ACPNADP+ oxidoreductase (3OAR14M15), EC 1.1.1.100
   14-methyl-3-oxo-pentadecanoyl-ACP + H+ + NADPH <=> 14-methyl-3-hydroxy-pentadecanoyl-ACP + NADP+  (cytosol)
   Genes: EUDG_RS24355
   MetaNetX MNXR27704

43. 2-methylpropionyl-ACPmalonyl-[acyl-carrier-protein] C-acyltransferase (decarboxylating) (3OAS2M3), EC 2.3.1.41
   2-methylpropionyl-ACP,isobutyryl-ACP + H+ + Malonyl-[acyl-carrier protein] => 4-methyl-3-oxo-pentanoyl-ACP + acyl carrier protein + CO2  (cytosol)
   Genes: EUDG_RS24365 and EUDG_RS24345
   MetaNetX MNXR47568

44. 4-methyl-3-oxo-pentanoyl-ACPNADP+ oxidoreductase (3OAR4M5), EC 1.1.1.100
   4-methyl-3-oxo-pentanoyl-ACP + H+ + NADPH <=> 4-methyl-3-hydroxy-pentanoyl-ACP + NADP+  (cytosol)
   Genes: EUDG_RS24355
   MetaNetX MNXR27684

45. 3-methylbutanoyl-ACPmalonyl-[acyl-carrier-protein] C-acyltransferase (decarboxylating) (3OAS3M4), EC 2.3.1.41
   3-methylbutanoyl-ACP,isovaleryl-ACP + H+ + Malonyl-[acyl-carrier protein] => 5-methyl-3-oxo-hexanoyl-ACP + acyl carrier protein + CO2  (cytosol)
   Genes: EUDG_RS24365 and EUDG_RS24345
   MetaNetX MNXR47561

46. 5-methyl-3-oxo-hexanoyl-ACPNADP+ oxidoreductase (3OAR5M6), EC 1.1.1.100
   5-methyl-3-oxo-hexanoyl-ACP + H+ + NADPH <=> 5-methyl-3-hydroxy-hexanoyl-ACP + NADP+  (cytosol)
   Genes: EUDG_RS24355
   MetaNetX MNXR27659

47. 5-methyl-3-hydroxy-hexanoyl-ACP hydro-lyase (3HAD5M6), EC 4.2.1.59
   5-methyl-3-hydroxy-hexanoyl-ACP => 5-methyl-trans-hex-2-enoyl-ACP + H2O  (cytosol)
   MetaNetX MNXR27660

48. 5-methyl-trans-hex-2-enoyl-ACPNAD+ oxidoreductase (A-specific) (EAR5M6x), EC 1.3.1.9
   5-methyl-trans-hex-2-enoyl-ACP + H+ + NADH => 5-methyl-hexanoyl-ACP + NAD+  (cytosol)
   Genes: EUDG_RS23170
   MetaNetX MNXR27713

49. 5-methyl-hexanoyl-ACPmalonyl-[acyl-carrier-protein] C-acyltransferase (decarboxylating) (3OAS5M6), EC 2.3.1.41
   5-methyl-hexanoyl-ACP + H+ + Malonyl-[acyl-carrier protein] => 7-methyl-3-oxo-octanoyl-ACP + acyl carrier protein + CO2  (cytosol)
   Genes: EUDG_RS24365 and EUDG_RS24345
   MetaNetX MNXR47562

50. 7-methyl-3-oxo-octanoyl-ACPNADP+ oxidoreductase (3OAR7M8), EC 1.1.1.100
   7-methyl-3-oxo-octanoyl-ACP + H+ + NADPH <=> 7-methyl-3-hydroxy-octanoyl-ACP + NADP+  (cytosol)
   Genes: EUDG_RS24355
   MetaNetX MNXR27663

51. 7-methyl-3-hydroxy-octanoyl-ACP hydro-lyase (3HAD7M8), EC 4.2.1.59
   7-methyl-3-hydroxy-octanoyl-ACP => 7-methyl-trans-oct-2-enoyl-ACP + H2O  (cytosol)
   MetaNetX MNXR27664

52. 7-methyl-trans-oct-2-enoyl-ACPNAD+ oxidoreductase (A-specific) (EAR7M8x), EC 1.3.1.9
   7-methyl-trans-oct-2-enoyl-ACP + H+ + NADH => 7-methyl-octanoyl-ACP + NAD+  (cytosol)
   Genes: EUDG_RS23170
   MetaNetX MNXR27714

53. 7-methyl-octanoyl-ACPmalonyl-[acyl-carrier-protein] C-acyltransferase (decarboxylating) (3OAS7M8), EC 2.3.1.41
   7-methyl-octanoyl-ACP + H+ + Malonyl-[acyl-carrier protein] => 9-methyl-3-oxo-decanoyl-ACP + acyl carrier protein + CO2  (cytosol)
   Genes: EUDG_RS24365 and EUDG_RS24345
   MetaNetX MNXR47563

54. 9-methyl-3-oxo-decanoyl-ACPNADP+ oxidoreductase (3OAR9M10), EC 1.1.1.100
   9-methyl-3-oxo-decanoyl-ACP + H+ + NADPH <=> 9-methyl-3-hydroxy-decanoyl-ACP + NADP+  (cytosol)
   Genes: EUDG_RS24355
   MetaNetX MNXR27667

55. 9-methyl-3-hydroxy-decanoyl-ACP hydro-lyase (3HAD9M10), EC 4.2.1.59
   9-methyl-3-hydroxy-decanoyl-ACP => 9-methyl-trans-dec-2-enoyl-ACP + H2O  (cytosol)
   MetaNetX MNXR27668

56. 9-methyl-trans-dec-2-enoyl-ACPNAD+ oxidoreductase (A-specific) (EAR9M10x), EC 1.3.1.9
   9-methyl-trans-dec-2-enoyl-ACP + H+ + NADH => 9-methyl-decanoyl-ACP + NAD+  (cytosol)
   Genes: EUDG_RS23170
   MetaNetX MNXR27715

57. 9-methyl-decanoyl-ACPmalonyl-[acyl-carrier-protein] C-acyltransferase (decarboxylating) (3OAS9M10), EC 2.3.1.41
   9-methyl-decanoyl-ACP + H+ + Malonyl-[acyl-carrier protein] => 11-methyl-3-oxo-dodecanoyl-ACP + acyl carrier protein + CO2  (cytosol)
   Genes: EUDG_RS24365 and EUDG_RS24345
   MetaNetX MNXR47564

58. 11-methyl-3-oxo-dodecanoyl-ACPNADP+ oxidoreductase (3OAR11M12), EC 1.1.1.100
   11-methyl-3-oxo-dodecanoyl-ACP + H+ + NADPH <=> 11-methyl-3-hydroxy-dodecanoyl-ACP + NADP+  (cytosol)
   Genes: EUDG_RS24355
   MetaNetX MNXR27671

59. 11-methyl-3-hydroxy-dodecanoyl-ACP hydro-lyase (3HAD11M12), EC 4.2.1.59
   11-methyl-3-hydroxy-dodecanoyl-ACP => 11-methyl-trans-dodec-2-enoyl-ACP + H2O  (cytosol)
   MetaNetX MNXR27672

60. 11-methyl-trans-dodec-2-enoyl-ACPNAD+ oxidoreductase (A-specific) (EAR11M12x), EC 1.3.1.9
   11-methyl-trans-dodec-2-enoyl-ACP + H+ + NADH => 11-methyl-dodecanoyl-ACP + NAD+  (cytosol)
   Genes: EUDG_RS23170
   MetaNetX MNXR27716

61. 4-methyl-3-oxo-hexanoyl-ACPmalonyl-[acyl-carrier-protein] C-acyltransferase (decarboxylating) (3OAS4M3O6), EC 2.3.1.41
   2-methylbutanoyl-ACP,2-methylbutyryl-ACP + H+ + Malonyl-[acyl-carrier protein] => 4-methyl-3-oxo-hexanoyl-ACP + acyl carrier protein + CO2  (cytosol)
   Genes: EUDG_RS24345 and EUDG_RS24365
   MetaNetX MNXR47554

62. 4-methyl-3-oxo-hexanoyl-ACPNADP+ oxidoreductase (3OAR4M6), EC 1.1.1.100
   4-methyl-3-oxo-hexanoyl-ACP + H+ + NADPH <=> 4-methyl-3-hydroxy-hexanoyl-ACP + NADP+  (cytosol)
   Genes: EUDG_RS24355
   MetaNetX MNXR27634

63. 4-methyl-3-hydroxy-hexanoyl-ACP hydro-lyase (3HAD4M6), EC 4.2.1.59
   4-methyl-3-hydroxy-hexanoyl-ACP => 4-methyl-trans-hex-2-enoyl-ACP + H2O  (cytosol)
   MetaNetX MNXR27635

64. 4-methyl-trans-hex-2-enoyl-ACPNAD+ oxidoreductase (A-specific) (EAR4M6x), EC 1.3.1.9
   4-methyl-trans-hex-2-enoyl-ACP + H+ + NADH => 4-methyl-hexanoyl-ACP + NAD+  (cytosol)
   Genes: EUDG_RS23170
   MetaNetX MNXR27707

65. 4-methyl-hexanoyl-ACPmalonyl-[acyl-carrier-protein] C-acyltransferase (decarboxylating) (3OAS4M6), EC 2.3.1.41
   4-methyl-hexanoyl-ACP + H+ + Malonyl-[acyl-carrier protein] => 6-methyl-3-oxo-octanoyl-ACP + acyl carrier protein + CO2  (cytosol)
   Genes: EUDG_RS24345 and EUDG_RS24365
   MetaNetX MNXR47555

66. 6-methyl-3-oxo-octanoyl-ACPNADP+ oxidoreductase (3OAR6M8), EC 1.1.1.100
   6-methyl-3-oxo-octanoyl-ACP + H+ + NADPH <=> 6-methyl-3-hydroxy-octanoyl-ACP + NADP+  (cytosol)
   Genes: EUDG_RS24355
   MetaNetX MNXR27638

67. 6-methyl-3-hydroxy-octanoyl-ACP hydro-lyase (3HAD6M8), EC 4.2.1.59
   6-methyl-3-hydroxy-octanoyl-ACP => 6-methyl-trans-oct-2-enoyl-ACP + H2O  (cytosol)
   MetaNetX MNXR27639

68. 6-methyl-trans-oct-2-enoyl-ACPNAD+ oxidoreductase (A-specific) (EAR6M8x), EC 1.3.1.9
   6-methyl-trans-oct-2-enoyl-ACP + H+ + NADH => 6-methyl-octanoyl-ACP + NAD+  (cytosol)
   Genes: EUDG_RS23170
   MetaNetX MNXR27708

69. 6-methyl-octanoyl-ACPmalonyl-[acyl-carrier-protein] C-acyltransferase (decarboxylating) (3OAS6M8), EC 2.3.1.41
   6-methyl-octanoyl-ACP + H+ + Malonyl-[acyl-carrier protein] => 8-methyl-3-oxo-decanoyl-ACP + acyl carrier protein + CO2  (cytosol)
   Genes: EUDG_RS24365 and EUDG_RS24345
   MetaNetX MNXR47556

70. 8-methyl-3-oxo-decanoyl-ACPNADP+ oxidoreductase (3OAR8M10), EC 1.1.1.100
   8-methyl-3-oxo-decanoyl-ACP + H+ + NADPH <=> 8-methyl-3-hydroxy-decanoyl-ACP + NADP+  (cytosol)
   Genes: EUDG_RS24355
   MetaNetX MNXR27642

71. 8-methyl-3-hydroxy-decanoyl-ACP hydro-lyase (3HAD8M10), EC 4.2.1.59
   8-methyl-3-hydroxy-decanoyl-ACP => 8-methyl-trans-dec-2-enoyl-ACP + H2O  (cytosol)
   MetaNetX MNXR27643

72. 8-methyl-trans-dec-2-enoyl-ACPNAD+ oxidoreductase (A-specific) (EAR8M10x), EC 1.3.1.9
   8-methyl-trans-dec-2-enoyl-ACP + H+ + NADH => 8-methyl-decanoyl-ACP + NAD+  (cytosol)
   Genes: EUDG_RS23170
   MetaNetX MNXR27709

73. 8-methyl-decanoyl-ACPmalonyl-[acyl-carrier-protein] C-acyltransferase (decarboxylating) (3OAS8M10), EC 2.3.1.41
   8-methyl-decanoyl-ACP + H+ + Malonyl-[acyl-carrier protein] => 10-methyl-3-oxo-dodecanoyl-ACP + acyl carrier protein + CO2  (cytosol)
   Genes: EUDG_RS24365 and EUDG_RS24345
   MetaNetX MNXR47557

74. 10-methyl-3-oxo-dodecanoyl-ACPNADP+ oxidoreductase (3OAR10M12), EC 1.1.1.100
   10-methyl-3-oxo-dodecanoyl-ACP + H+ + NADPH <=> 10-methyl-3-hydroxy-dodecanoyl-ACP + NADP+  (cytosol)
   Genes: EUDG_RS24355
   MetaNetX MNXR27646

75. 10-methyl-3-hydroxy-dodecanoyl-ACP hydro-lyase (3HAD10M12), EC 4.2.1.59
   10-methyl-3-hydroxy-dodecanoyl-ACP => 10-methyl-trans-dodec-2-enoyl-ACP + H2O  (cytosol)
   MetaNetX MNXR27647

76. 10-methyl-trans-dodec-2-enoyl-ACPNAD+ oxidoreductase (A-specific) (EAR10M12x), EC 1.3.1.9
   10-methyl-trans-dodec-2-enoyl-ACP + H+ + NADH => 10-methyl-dodecanoyl-ACP + NAD+  (cytosol)
   Genes: EUDG_RS23170
   MetaNetX MNXR27710

77. 4-methyl-pentanoyl-ACPmalonyl-[acyl-carrier-protein] C-acyltransferase (decarboxylating) (3OAS4M5), EC 2.3.1.41
   4-methyl-pentanoyl-ACP + H+ + Malonyl-[acyl-carrier protein] => 6-methyl-3-oxo-heptanoyl-ACP + acyl carrier protein + CO2  (cytosol)
   Genes: EUDG_RS24365 and EUDG_RS24345
   MetaNetX MNXR47569

78. 6-methyl-3-oxo-heptanoyl-ACPNADP+ oxidoreductase (3OAR6M7), EC 1.1.1.100
   6-methyl-3-oxo-heptanoyl-ACP + H+ + NADPH <=> 6-methyl-3-hydroxy-heptanoyl-ACP + NADP+  (cytosol)
   Genes: EUDG_RS24355
   MetaNetX MNXR27688

79. 3-oxoacyl-[acyl-carrier-protein] synthase (n-C6:0) (3OAS60), EC 2.3.1.41
   Butyryl-ACP (n-C4:0ACP) + H+ + Malonyl-[acyl-carrier protein] => 3-Oxohexanoyl-[acyl-carrier protein] + acyl carrier protein + CO2  (cytosol)
   Genes: (EUDG_RS24345 and EUDG_RS24365) or EUDG_RS17445
   MetaNetX MNXR81385

80. 3-oxoacyl-[acyl-carrier-protein] reductase (n-C6:0) (3OAR60), EC 1.1.1.100
   3-Oxohexanoyl-[acyl-carrier protein] + H+ + NADPH <=> (R)-3-Hydroxyhexanoyl-[acyl-carrier protein] + NADP+  (cytosol)
   Genes: EUDG_RS24355
   MetaNetX MNXR68190

81. 3-hydroxyacyl-[acyl-carrier-protein] dehydratase (n-C6:0) (3HAD60), EC 4.2.1.59
   (R)-3-Hydroxyhexanoyl-[acyl-carrier protein] => H2O + trans-Hex-2-enoyl-[acyl-carrier protein]  (cytosol)
   MetaNetX MNXR68177

82. enoyl-[acyl-carrier-protein] reductase (NADH) (n-C6:0) (EAR60x), EC 1.3.1.9
   H+ + NADH + trans-Hex-2-enoyl-[acyl-carrier protein] => Hexanoyl-ACP (n-C6:0ACP) + NAD+  (cytosol)
   Genes: EUDG_RS23170
   MetaNetX MNXR68780

83. 3-oxoacyl-[acyl-carrier-protein] synthase (n-C8:0) (3OAS80), EC 2.3.1.41
   H+ + Hexanoyl-ACP (n-C6:0ACP) + Malonyl-[acyl-carrier protein] => 3-Oxooctanoyl-[acyl-carrier protein] + acyl carrier protein + CO2  (cytosol)
   Genes: (EUDG_RS24345 and EUDG_RS24365) or EUDG_RS17445
   MetaNetX MNXR81386

84. 3-oxoacyl-[acyl-carrier-protein] reductase (n-C8:0) (3OAR80), EC 1.1.1.100
   3-Oxooctanoyl-[acyl-carrier protein] + H+ + NADPH <=> (R)-3-Hydroxyoctanoyl-[acyl-carrier protein] + NADP+  (cytosol)
   Genes: EUDG_RS24355
   MetaNetX MNXR68191

85. 3-hydroxyacyl-[acyl-carrier-protein] dehydratase (n-C8:0) (3HAD80), EC 4.2.1.59
   (R)-3-Hydroxyoctanoyl-[acyl-carrier protein] => H2O + trans-Oct-2-enoyl-[acyl-carrier protein]  (cytosol)
   MetaNetX MNXR68178

86. enoyl-[acyl-carrier-protein] reductase (NADH) (n-C8:0) (EAR80x), EC 1.3.1.9
   H+ + NADH + trans-Oct-2-enoyl-[acyl-carrier protein] => NAD+ + Octanoyl-ACP (n-C8:0ACP)  (cytosol)
   Genes: EUDG_RS23170
   MetaNetX MNXR68782

87. 6-methyl-heptanoyl-ACPmalonyl-[acyl-carrier-protein] C-acyltransferase (decarboxylating) (3OAS6M7), EC 2.3.1.41
   6-methyl-heptanoyl-ACP + H+ + Malonyl-[acyl-carrier protein] => 8-methyl-3-oxo-nonanoyl-ACP + acyl carrier protein + CO2  (cytosol)
   Genes: EUDG_RS24365 and EUDG_RS24345
   MetaNetX MNXR47570

88. 8-methyl-3-oxo-nonanoyl-ACPNADP+ oxidoreductase (3OAR8M9), EC 1.1.1.100
   8-methyl-3-oxo-nonanoyl-ACP + H+ + NADPH <=> 8-methyl-3-hydroxy-nonanoyl-ACP + NADP+  (cytosol)
   Genes: EUDG_RS24355
   MetaNetX MNXR27692

89. 8-methyl-nonanoyl-ACPmalonyl-[acyl-carrier-protein] C-acyltransferase (decarboxylating) (3OAS8M9), EC 2.3.1.41
   8-methyl-nonanoyl-ACP + H+ + Malonyl-[acyl-carrier protein] => 10-methyl-3-oxo-undecanoyl-ACP + acyl carrier protein + CO2  (cytosol)
   Genes: EUDG_RS24345 and EUDG_RS24365
   MetaNetX MNXR47571

90. 10-methyl-3-oxo-undecanoyl-ACPNADP+ oxidoreductase (3OAR10M11), EC 1.1.1.100
   10-methyl-3-oxo-undecanoyl-ACP + H+ + NADPH <=> 10-methyl-3-hydroxy-undecanoyl-ACP + NADP+  (cytosol)
   Genes: EUDG_RS24355
   MetaNetX MNXR27696

91. beta-ketoacyl-ACP synthase (KAS14), EC 2.3.1.41
   Acetyl-ACP + H+ + Malonyl-[acyl-carrier protein] => acyl carrier protein + Acetoacetyl-ACP + CO2  (cytosol)
   Genes: (EUDG_RS24345 and EUDG_RS24365) or EUDG_RS17445
   MetaNetX MNXR83172

92. 3-oxoacyl-[acyl-carrier-protein] reductase (n-C4:0) (3OAR40), EC 1.1.1.100
   Acetoacetyl-ACP + H+ + NADPH <=> (3R)-3-Hydroxyacyl-[acyl-carrier protein] + NADP+  (cytosol)
   Genes: EUDG_RS24355
   MetaNetX MNXR74285

93. 3-hydroxyacyl-[acyl-carrier-protein] dehydratase (n-C4:0) (3HAD40), EC 4.2.1.59
   (3R)-3-Hydroxyacyl-[acyl-carrier protein] => But-2-enoyl-[acyl-carrier protein] + H2O  (cytosol)
   MetaNetX MNXR71008

94. enoyl-[acyl-carrier-protein] reductase (NADH) (n-C4:0) (EAR40x), EC 1.3.1.9
   But-2-enoyl-[acyl-carrier protein] + H+ + NADH => Butyryl-ACP (n-C4:0ACP) + NAD+  (cytosol)
   Genes: EUDG_RS23170

95. 12-methyl-trans-tridec-2-enoyl-ACPNAD+ oxidoreductase (A-specific) (EAR12M13x), EC 1.3.1.9
   12-methyl-trans-tridec-2-enoyl-ACP + H+ + NADH => 12-methyl-tridecanoyl-ACP + NAD+  (cytosol)
   Genes: EUDG_RS23170
   MetaNetX MNXR27723

96. 14-methyl-trans-pentadec-2-enoyl-ACPNAD+ oxidoreductase (A-specific) (EAR14M15x), EC 1.3.1.9
   14-methyl-trans-pentadec-2-enoyl-ACP + H+ + NADH => 14-methyl-pentadecanoyl-ACP + NAD+  (cytosol)
   Genes: EUDG_RS23170
   MetaNetX MNXR27724

97. 4-methyl-trans-pent-2-enoyl-ACPNAD+ oxidoreductase (A-specific) (EAR4M5x), EC 1.3.1.9
   4-methyl-trans-pent-2-enoyl-ACP + H+ + NADH => 4-methyl-pentanoyl-ACP + NAD+  (cytosol)
   Genes: EUDG_RS23170
   MetaNetX MNXR27719

98. 6-methyl-trans-hept-2-enoyl-ACPNAD+ oxidoreductase (A-specific) (EAR6M7x), EC 1.3.1.9
   6-methyl-trans-hept-2-enoyl-ACP + H+ + NADH => 6-methyl-heptanoyl-ACP + NAD+  (cytosol)
   Genes: EUDG_RS23170
   MetaNetX MNXR27720

99. 8-methyl-trans-non-2-enoyl-ACPNAD+ oxidoreductase (A-specific) (EAR8M9x), EC 1.3.1.9
   8-methyl-trans-non-2-enoyl-ACP + H+ + NADH => 8-methyl-nonanoyl-ACP + NAD+  (cytosol)
   Genes: EUDG_RS23170
   MetaNetX MNXR27721

100. 3-hydroxyacyl-CoA dehydratase (3-hydroxyisobutyryl-CoA) (ECOAH12), EC 4.2.1.17
   2-Methylprop-2-enoyl-CoA + H2O => (S)-3-Hydroxyisobutyryl-CoA  (cytosol)
   Genes: EUDG_RS09330 or EUDG_RS17355
   MetaNetX MNXR32870

101. 2-Methylprop-2-enoyl-CoA (2-Methylbut-2-enoyl-CoA) (ECOAH9), EC 4.2.1.17
   2-methylcrotonoyl-CoA(4-) + H2O <=> (2S,3S)-3-hydroxy-2-methylbutanoyl-CoA(4-)  (cytosol)
   Genes: EUDG_RS17355 or EUDG_RS09330
   MetaNetX MNXR1873

102. 3-hydroxyacyl-CoA dehydrogenase (2-Methylacetoacetyl-CoA) (HACD9), EC 1.1.1.35
   (2S,3S)-3-hydroxy-2-methylbutanoyl-CoA(4-) + NAD+ <=> 2-methylacetoacetyl-CoA(4-) + H+ + NADH  (cytosol)
   Genes: (unknown gene and (EUDG_RS17355 or EUDG_RS09330)) or (EUDG_RS09330 or EUDG_RS17355)
   MetaNetX MNXR2909

103. Fatty-Acid- Coenzyme A Ligase (Tetradecanoate) (FACOAL140i), EC 6.2.1.3
   ATP + CoA + tetradecanoate (n-C14:0) => AMP + Diphosphate + Tetradecanoyl-CoA (n-C14:0CoA)  (cytosol)
   Genes: WP_001295492.1 or EUDG_RS20535

104. C160 Fatty Acid Activation (FACOAL160i), EC 6.2.1.3
   ATP + CoA + Hexadecanoate (n-C16:0) => AMP + Palmitoyl-CoA (n-C16:0CoA) + Diphosphate  (cytosol)
   Genes: EUDG_RS20535 or WP_001295492.1

105. Fatty-Acid- Coenzyme A Ligase (Hexadecenoate) (FACOAL161)
   ATP + CoA + Hexadecenoate (n-C16:1) <=> AMP + Hexadecenoyl-CoA (n-C16:1CoA) + Diphosphate  (cytosol)
   Genes: EUDG_RS20535 or WP_001295492.1
   MetaNetX MNXR99156

106. C180 Fatty Acid Activation (FACOAL180i), EC 6.2.1.3
   ATP + CoA + octadecanoate (n-C18:0) => AMP + Diphosphate + Stearoyl-CoA (n-C18:0CoA)  (cytosol)
   Genes: WP_001295492.1 or EUDG_RS20535

107. C181 Fatty Acid Activation (FACOAL181i), EC 6.2.1.3
   ATP + CoA + octadecenoate (n-C18:1) => AMP + Octadecenoyl-CoA (n-C18:1CoA) + Diphosphate  (cytosol)
   Genes: WP_001295492.1 or EUDG_RS20535

108. fatty-acid--CoA ligase (ANTEISO15) (FACOALAI15), EC 6.2.1.3
   ATP + CoA + Fatty acid (Anteiso-C15:0) <=> fa4coa,Anteiso-C15:0 CoA Anteisopentadecanoyl-CoA + AMP + Diphosphate  (cytosol)
   Genes: EUDG_RS20535 or WP_001295492.1
   MetaNetX MNXR27602

109. fatty-acid--CoA ligase (ANTEISO17) (FACOALAI17), EC 6.2.1.3
   ATP + CoA + Fatty acid (Anteiso-C17:0) <=> fa12coa,Anteiso-C17:0 CoA Anteisoheptadecanoyl-CoA + AMP + Diphosphate  (cytosol)
   Genes: WP_001295492.1 or EUDG_RS20535
   MetaNetX MNXR27605

110. fatty-acid--CoA ligase (ISO14) (FACOALI14), EC 6.2.1.3
   ATP + CoA + Fatty acid (Iso-C14:0) <=> AMP + fa1coa,Iso-C14:0 CoA Isotetradecanoyl-CoA + Diphosphate  (cytosol)
   Genes: EUDG_RS20535 or WP_001295492.1
   MetaNetX MNXR27601

111. fatty-acid--CoA ligase (ISO15) (FACOALI15), EC 6.2.1.3
   ATP + CoA + Fatty acid (Iso-C15:0) <=> AMP + fa3coa,Iso-C15:0 CoA Isopentadecanoyl-CoA + Diphosphate  (cytosol)
   Genes: WP_001295492.1 or EUDG_RS20535
   MetaNetX MNXR27603

112. fatty-acid--CoA ligase (ISO16) (FACOALI16), EC 6.2.1.3
   ATP + CoA + Fatty acid (iso-C16:0) <=> AMP + fa6coa,Iso-C16:0 CoA Isohexadecanoyl-CoA + Diphosphate  (cytosol)
   Genes: EUDG_RS20535 or WP_001295492.1
   MetaNetX MNXR27604

113. fatty-acid--CoA ligase (ISO17) (FACOALI17), EC 6.2.1.3
   ATP + CoA + Fatty acid (Iso-C17:0) <=> AMP + fa11coa, Iso-C17:0 CoA Isoheptadecanoyl-CoA + Diphosphate  (cytosol)
   Genes: EUDG_RS20535 or WP_001295492.1
   MetaNetX MNXR27606

114. 3-hydroxyacyl-CoA dehydrogenase (acetoacetyl-CoA) (HACD1), EC 1.1.1.35
   Acetoacetyl-CoA + H+ + NADH <=> (S)-3-hydroxybutanoyl-CoA(4-) + NAD+  (cytosol)
   Genes: ((EUDG_RS09330 or EUDG_RS17355) and unknown gene) or (EUDG_RS17355 or EUDG_RS09330)
   MetaNetX MNXR2899

115. 3-hydroxyacyl-CoA dehydratase (3-hydroxybutanoyl-CoA) (ECOAH1), EC 4.2.1.17
   (S)-3-hydroxybutanoyl-CoA(4-) <=> crotonoyl-CoA(4-) + H2O  (cytosol)
   Genes: EUDG_RS09330 or EUDG_RS17355
   MetaNetX MNXR1863

116. 3-hydroxyacyl-CoA dehydrogenase (3-oxohexanoyl-CoA) (HACD2), EC 1.1.1.35
   3-Oxohexanoyl-CoA + H+ + NADH <=> (S)-3-Hydroxyhexanoyl-CoA + NAD+  (cytosol)
   Genes: (unknown gene and (EUDG_RS09330 or EUDG_RS17355)) or (EUDG_RS09330 or EUDG_RS17355)
   MetaNetX MNXR2901

117. 3-hydroxyacyl-CoA dehydrogenase (3-oxooctanoyl-CoA) (HACD3), EC 1.1.1.35
   3-Oxooctanoyl-CoA + H+ + NADH <=> (S)-3-Hydroxyoctanoyl-CoA + NAD+  (cytosol)
   Genes: ((EUDG_RS17355 or EUDG_RS09330) and unknown gene) or (EUDG_RS09330 or EUDG_RS17355)
   MetaNetX MNXR2902

118. 3-hydroxyacyl-CoA dehydratase (3-hydroxyoctanoyl-CoA) (ECOAH3), EC 4.2.1.17
   (S)-3-Hydroxyoctanoyl-CoA <=> H2O + trans-Oct-2-enoyl-CoA  (cytosol)
   Genes: EUDG_RS09330 or EUDG_RS17355
   MetaNetX MNXR1867

119. 3-hydroxyacyl-CoA dehydrogenase (3-oxodecanoyl-CoA) (HACD4), EC 1.1.1.35
   3-Oxodecanoyl-CoA + H+ + NADH <=> (S)-3-Hydroxydecanoyl-CoA + NAD+  (cytosol)
   Genes: ((EUDG_RS09330 or EUDG_RS17355) and unknown gene) or (EUDG_RS17355 or EUDG_RS09330)
   MetaNetX MNXR2903

120. 3-hydroxyacyl-CoA dehydratase (3-hydroxydecanoyl-CoA) (ECOAH4), EC 4.2.1.17
   (S)-3-Hydroxydecanoyl-CoA <=> trans-Dec-2-enoyl-CoA + H2O  (cytosol)
   Genes: EUDG_RS17355 or EUDG_RS09330
   MetaNetX MNXR1868

121. 3-hydroxyacyl-CoA dehydrogenase (3-oxododecanoyl-CoA) (HACD5), EC 1.1.1.35
   3-Oxododecanoyl-CoA + H+ + NADH <=> (S)-3-Hydroxydodecanoyl-CoA + NAD+  (cytosol)
   Genes: ((EUDG_RS09330 or EUDG_RS17355) and unknown gene) or (EUDG_RS09330 or EUDG_RS17355)
   MetaNetX MNXR2904

122. 3-hydroxyacyl-CoA dehydratase (3-hydroxydodecanoyl-CoA) (ECOAH5), EC 4.2.1.17
   (S)-3-Hydroxydodecanoyl-CoA <=> trans-Dodec-2-enoyl-CoA + H2O  (cytosol)
   Genes: EUDG_RS17355 or EUDG_RS09330
   MetaNetX MNXR1869

123. 3-hydroxyacyl-CoA dehydrogenase (3-oxotetradecanoyl-CoA) (HACD6), EC 1.1.1.35
   3-Oxotetradecanoyl-CoA + H+ + NADH <=> (S)-3-Hydroxytetradecanoyl-CoA + NAD+  (cytosol)
   Genes: ((EUDG_RS17355 or EUDG_RS09330) and unknown gene) or (EUDG_RS09330 or EUDG_RS17355)
   MetaNetX MNXR2905

124. 3-hydroxyacyl-CoA dehydratase (3-hydroxytetradecanoyl-CoA) (ECOAH6), EC 4.2.1.17
   (S)-3-Hydroxytetradecanoyl-CoA <=> H2O + trans-Tetradec-2-enoyl-CoA  (cytosol)
   Genes: EUDG_RS17355 or EUDG_RS09330
   MetaNetX MNXR1870

125. 3-hydroxyacyl-CoA dehydrogenase (3-oxohexadecanoyl-CoA) (HACD7), EC 1.1.1.35
   3-oxopalmitoyl-CoA(4-) + H+ + NADH <=> (S)-3-Hydroxyhexadecanoyl-CoA + NAD+  (cytosol)
   Genes: (unknown gene and (EUDG_RS17355 or EUDG_RS09330)) or (EUDG_RS09330 or EUDG_RS17355)
   MetaNetX MNXR2906

126. 3-hydroxyacyl-CoA dehydratase (3-hydroxyhexadecanoyl-CoA) (ECOAH7), EC 4.2.1.17
   (S)-3-Hydroxyhexadecanoyl-CoA <=> H2O + trans-Hexadec-2-enoyl-CoA  (cytosol)
   Genes: EUDG_RS17355 or EUDG_RS09330
   MetaNetX MNXR1871

127. 3-hydroxyadipyl-CoA dehydrogenase (NADH) (HADPCOADH3), EC 1.1.1.35
   (3S)-3-Hydroxyadipyl-CoA + NAD+ => H+ + NADH + 3-Oxoadipyl-CoA  (cytosol)
   Genes: (unknown gene and (EUDG_RS09330 or EUDG_RS17355)) or (EUDG_RS09330 or EUDG_RS17355)
   MetaNetX MNXR60328

128. Palmitoyl Coenzyme A Hydrolase (RE0578C)
   docosanoylcoa + H2O <=> CoA + Behenic acid + H+  (cytosol)
   Genes: EUDG_RS18450 or EUDG_RS04715
   MetaNetX MNXR103463

129. Palmitoyl Coenzyme A Hydrolase (RE0579C), EC 3.1.2.2
   H2O + tetracosanoyl-CoA (n-C24:0CoA) <=> CoA + H+ + lignocerate  (cytosol)
   Genes: EUDG_RS18450 or EUDG_RS04715

130. RE3237 (RE3237C)
   H2O + nervonyl coenzyme A <=> CoA + H+ + nervonate  (cytosol)
   Genes: EUDG_RS04715 or EUDG_RS18450
   MetaNetX MNXR103843

131. RE3238 (RE3238C)
   11-cis-eicosenoyl-CoA + H2O <=> Eicosenoic acid + CoA + H+  (cytosol)
   Genes: EUDG_RS18450 or EUDG_RS04715
   MetaNetX MNXR103844

132. RE3239 (RE3239C)
   cis-13-docosenoyl-CoA + H2O <=> CoA + docosenoic acid (C22:1) + H+  (cytosol)
   Genes: EUDG_RS04715 or EUDG_RS18450
   MetaNetX MNXR103845

Genes: EUDG_RS24355, EUDG_RS24365, EUDG_RS24345, EUDG_RS17445, EUDG_RS23170, EUDG_RS09330, EUDG_RS17355, WP_001295492.1, EUDG_RS20535, EUDG_RS18450, EUDG_RS04715